O-glycan metabolism in Homo sapiens
Subsystem of iPSC_DA (opencobra/cobratoolbox), a genome-scale metabolic model of Homo sapiens. It holds 3 reactions and 19 genes.

1. Galnac Transferase, Golgi Apparatus (GALNTg)
   Uridine-5'-Diphosphate-N-Acetyl-D-Galactosamine + Protein-Linked Serine Or Threonine Residue (O-Glycosylation Site) -> H+ + Uridine Diphosphate + Tn Antigen  (Golgi apparatus)
   Genes: (GALNT8) or (GALNT12) or (GALNT1) or (GALNT9) or (GALNT4) or (GALNT10) or (GALNT13) or (GALNT6) or (GALNT15) or (GALNT5) or (GALNT10) or (GALNT2) or (GALNT7) or (GALNT8) or (GALNT14) or (GALNT11) or (GALNT3)

2. N-Acetylgalactosamine 3-Beta-Galactosyltransferase, Golgi Apparatus (N3Tg), EC 2.4.1.122
   Uridine-5'-Diphosphate-D-Galactose + Tn Antigen -> H+ + Uridine Diphosphate + T-Antigen (Core 1)  (Golgi apparatus)
   Genes: C1GALT1

3. Core 2 Acetylglucosaminyltransferase, Golgi Apparatus (CORE2GTg), EC 2.4.1.102
   T-Antigen (Core 1) + Uridine-5'-Diphosphate-N-Acetyl-Alpha-D-Glucosamine -> H+ + Uridine Diphosphate + Core 2  (Golgi apparatus)
   Genes: (GCNT3) or (GCNT1) or (GCNT4)